Biosynthesis of various plant secondary metabolites - Burkholderia pseudomallei 1106a
KEGG pathway bpl00999
Organism: Burkholderia pseudomallei 1106a (Prokaryotes > Bacteria > Betaproteobacteria > Burkholderia)
Projected from a reference pathway through KEGG orthologs, so not all of it need apply to this organism.
Only part of this genome's gene assignments is listed here.
Class: Metabolism > Biosynthesis of other secondary metabolites

[Reactions]
  L-Methionine => S-Adenosyl-L-methionine. Orthophosphate + Diphosphate + S-Adenosyl-L-methionine <=> ATP + L-Methionine + H2O (R00177, EC 2.5.1.6). Catalysed by S-adenosylmethionine synthetase: metK (BURPS1106A_0211).
  cis-beta-D-Glucosyl-2-hydroxycinnamate => cis-2-Hydroxycinnamate. cis-beta-D-Glucosyl-2-hydroxycinnamate + H2O <=> cis-2-Hydroxycinnamate + D-Glucose (R04998, EC 3.2.1.21). Catalysed by beta-glucosidase: BURPS1106A_A2247.
  3-Dehydroshikimate => 3,5-Dehydroshikimate. 3-Dehydroshikimate + NADP+ <=> 3,5-Dehydroshikimate + NADPH + H+ (R12885, EC 1.1.1.25). Catalysed by shikimate dehydrogenase: aroE (BURPS1106A_3496).
